One subsystem of AGORA2 Campylobacter coli 151 9, a genome-scale metabolic model of Campylobacter coli 151 9, version 2.01: 12 reactions and 19 genes.

- 2-Hydroxybutyrate + NAD+ <=> 2-Oxobutanoate + H+ + NADH in the cytosol. 2-Hydroxybutyrate:NAD+ Oxidoreductase (EC 1.1.1.27), encoded by CCO8_RS05925.
- ATP + H+ + Isobutyrate, 2-Methylpropanoate <=> 2-Methylpropanoyl phosphate + ADP in the cytosol. ATP:branched-chain-fatty-acid 1-phosphotransferase, encoded by FOC43_RS01210.
- CoA + 3-oxopropanoate + NADP+ <=> H+ + Malonyl-CoA + NADPH in the cytosol. 3-Oxopropanoate:NADP+ oxidoreductase (decarboxylating, CoA-acetylating), encoded by CCO8_RS02605 or WP_002783302.1.
- Malonyl-CoA + Pyruvate <=> Acetyl-CoA + Oxaloacetate in the cytosol. Malonyl CoA pyruvate carboxytransferase, encoded by CCO8_RS05605 or WP_002836360.1.
- H2O + Oxaloacetate + Propanoyl-CoA => 2-methylcitrate(3-) + CoA + H+ in the cytosol. 2-Methylcitrate Synthase (EC 2.3.3.5), encoded by CCO8_RS02720.
- 2-methylcitrate(3-) => (Z)-but-2-ene-1,2,3-tricarboxylate + H2O in the cytosol. 2-methylcitrate dehydratase (EC 4.2.1.79), encoded by CCO8_RS02725 or WP_002818399.1 or WP_002818268.1.
- (Z)-but-2-ene-1,2,3-tricarboxylate + H2O => (2S,3R)-3-hydroxybutane-1,2,3-tricarboxylate in the cytosol. 2-methylisocitrate dehydratase (EC 4.2.1.99), no gene assigned.
- (2S,3R)-3-hydroxybutane-1,2,3-tricarboxylate <=> Pyruvate + Succinate in the cytosol. methylisocitrate lyase (EC 4.1.3.30), encoded by WP_002782044.1 or CCO8_RS02715.
- (S)-methylmalonyl-CoA(5-) + Pyruvate <=> Oxaloacetate + Propanoyl-CoA in the cytosol. S 2 Methyl 3 oxopropanoyl CoA pyruvate carboxyltransferase, encoded by CCO8_RS05605 or WP_002836360.1.
- phosphate + Propanoyl-CoA => CoA + Propanoyl phosphate in the cytosol. Phosphate acetyltransferase (EC 2.3.1.8), encoded by CCO8_RS05370 or WP_002781593.1.
- ADP + Propanoyl phosphate <=> ATP + Propionate in the cytosol. Propionate kinase (EC 2.7.2.1), encoded by CCO8_RS05375 or WP_002836405.1.
- ATP + CoA + Propionate => ADP + phosphate + Propanoyl-CoA in the cytosol. Acetate Coenzyme A Ligase (ADP-Forming) (EC 6.2.1.13), encoded by (CCO8_RS01470 or WP_002779507.1 or CCO8_RS02710) and unknown gene.

Subsystem: Propanoate metabolism